Path2Models BMID000000141605: Synthesis and degradation of ketone bodies
Organism: Fervidobacterium nodosum (strain ATCC 35602 / DSM 5306 / Rt17-B1)
1 reaction and 1 gene.
The model assigns no subsystems; reactions are grouped by the KEGG pathway of their KEGG reaction, so a group may be only a fragment of its pathway. Arrows are two-way because the pipeline did not curate directions.

reaction | equation | compartment | EC | gene rule | PMID
Acetyl-CoA:acetyl-CoA C-acetyltransferase | CoA + acetoacetyl-CoA(4-) <-> 2 acetyl-CoA(4-) | intracellular | 2.3.1.16, 2.3.1.9 | Fnod_0314 | -